A KEGG organism pathway
Organism: Treponema sp. OMZ 803 (Prokaryotes > Bacteria > Spirochaetota > Treponema)
The steps and any description are KEGG's general ones. This genome's genes are matched to them by orthology.
Only part of this genome's gene assignments is listed here.

Genes:
  dnaK (ABH09_10385): molecular chaperone DnaK [K04043]
  groL (ABH09_12115): chaperonin GroEL [K04077; EC 5.6.1.7]
  htpG (ABH09_00095): molecular chaperone HtpG [K04079]

This pathway is Integrated stress response (ISR) signaling pathway - Treponema sp. OMZ 803.
KEGG pathway trp04156
Class: Cellular Processes > Cell growth and death
